# Carbon metabolism - Campylobacter coli FB1
KEGG pathway ccof01200
Organism: Campylobacter coli FB1 (Prokaryotes > Bacteria > Campylobacterota > Campylobacter)
The steps and any description are KEGG's general ones. This genome's genes are matched to them by orthology.
Class: Pathway map

Carbon metabolism is the most basic aspect of life. This map presents an overall view of central carbon metabolism, where the number of carbons is shown for each compound denoted by a circle, excluding a cofactor (CoA, CoM, THF, or THMPT) that is replaced by an asterisk. The map contains carbon utilization pathways of glycolysis (map00010), pentose phosphate pathway (map00030), and citrate cycle (map00020), and six known carbon fixation pathways (map00710 and map00720) as well as some pathways of methane metabolism (map00680). The six carbon fixation pathways are: (1) reductive pentose phosphate cycle (Calvin cycle) in plants and cyanobacteria that perform oxygenic photosynthesis, (2) reductive citrate cycle in photosynthetic green sulfur bacteria and some chemolithoautotrophs, (3) 3-hydroxypropionate bi-cycle in photosynthetic green nonsulfur bacteria, two variants of 4-hydroxybutyrate pathways in Crenarchaeota called (4) hydroxypropionate-hydroxybutyrate cycle and (5) dicarboxylate-hydroxybutyrate cycle, and (6) reductive acetyl-CoA pathway in methanogenic bacteria.

Glycolysis, core module involving three-carbon compounds (module M00002, complete in this genome):
1. Glycerone phosphate <=> D-Glyceraldehyde 3-phosphate. D-Glyceraldehyde 3-phosphate <=> Glycerone phosphate (R01015, EC 5.3.1.1). Catalysed by triosephosphate isomerase (TIM): tpiA (VC76_07010).
2. D-Glyceraldehyde 3-phosphate <=> 3-Phospho-D-glyceroyl phosphate. D-Glyceraldehyde 3-phosphate + Orthophosphate + NAD+ <=> 3-Phospho-D-glyceroyl phosphate + NADH + H+ (R01061, EC 1.2.1.12). Catalysed by glyceraldehyde 3-phosphate dehydrogenase (phosphorylating): gap (VC76_07020).
3. 3-Phospho-D-glyceroyl phosphate <=> 3-Phospho-D-glycerate. ATP + 3-Phospho-D-glycerate <=> ADP + 3-Phospho-D-glyceroyl phosphate (R01512, EC 2.7.2.3). Catalysed by phosphoglycerate kinase: pgk (VC76_07015).
4. 3-Phospho-D-glycerate <=> 2-Phospho-D-glycerate. 2-Phospho-D-glycerate <=> 3-Phospho-D-glycerate (R01518, EC 5.4.2.12). Catalysed by 2,3-bisphosphoglycerate-independent phosphoglycerate mutase: gpmI (VC76_02280).
5. 2-Phospho-D-glycerate <=> Phosphoenolpyruvate. 2-Phospho-D-glycerate <=> Phosphoenolpyruvate + H2O (R00658, EC 4.2.1.11). Catalysed by enolase 1/2/3: eno (VC76_08310).
6. Phosphoenolpyruvate => Pyruvate. ATP + Pyruvate <=> ADP + Phosphoenolpyruvate (R00200, EC 2.7.1.40). Catalysed by pyruvate kinase: pyk (VC76_02055).

Pentose phosphate pathway, non-oxidative phase, fructose-6P => ribose-5P (module M00007, complete in this genome):
1. D-Fructose 6-phosphate + D-Glyceraldehyde 3-phosphate <=> D-Erythrose 4-phosphate + D-Xylulose 5-phosphate (R01067, EC 2.2.1.1). Catalysed by transketolase: tktA (VC76_00555).
2. D-Erythrose 4-phosphate + D-Fructose 6-phosphate <=> Sedoheptulose 7-phosphate + D-Glyceraldehyde 3-phosphate. Sedoheptulose 7-phosphate + D-Glyceraldehyde 3-phosphate <=> D-Erythrose 4-phosphate + D-Fructose 6-phosphate (R08575, EC 2.2.1.2). Catalysed by transaldolase: tal (VC76_01460).
3. Sedoheptulose 7-phosphate + D-Glyceraldehyde 3-phosphate <=> D-Ribose 5-phosphate + D-Xylulose 5-phosphate (R01641, EC 2.2.1.1). Catalysed by transketolase: tktA.
4. D-Xylulose 5-phosphate <=> D-Ribulose 5-phosphate. D-Ribulose 5-phosphate <=> D-Xylulose 5-phosphate (R01529, EC 5.1.3.1). Catalysed by ribulose-phosphate 3-epimerase: rpe (VC76_02360).
5. D-Ribulose 5-phosphate <=> D-Ribose 5-phosphate. D-Ribose 5-phosphate <=> D-Ribulose 5-phosphate (R01056, EC 5.3.1.6). Catalysed by ribose 5-phosphate isomerase B: rpiB (VC76_04660).

Serine biosynthesis, glycerate-3P => serine (module M00020, complete in this genome):
1. 3-Phospho-D-glycerate => 3-Phosphonooxypyruvate. 3-Phospho-D-glycerate + NAD+ <=> 3-Phosphonooxypyruvate + NADH + H+ (R01513, EC 1.1.1.95). Catalysed by D-3-phosphoglycerate dehydrogenase / 2-oxoglutarate reductase: serA (VC76_04500).
2. 3-Phosphonooxypyruvate => O-Phospho-L-serine. O-Phospho-L-serine + 2-Oxoglutarate <=> 3-Phosphonooxypyruvate + L-Glutamate (R04173, EC 2.6.1.52). Catalysed by phosphoserine aminotransferase: serC (VC76_01735).
3. O-Phospho-L-serine => L-Serine. O-Phospho-L-serine + H2O <=> L-Serine + Orthophosphate (R00582, EC 3.1.3.3). Catalysed by phosphoserine phosphatase: serB (VC76_01465).

Citrate cycle, first carbon oxidation, oxaloacetate => 2-oxoglutarate (module M00010, complete in this genome):
1. Oxaloacetate + Acetyl-CoA <=> Citrate. Citrate + CoA <=> Acetyl-CoA + H2O + Oxaloacetate (R00351, EC 2.3.3.1, 2.3.3.5). Catalysed by citrate synthase: gltA (VC76_08350); 2-methylcitrate synthase: prpC (VC76_01425).
2. Citrate => Isocitrate. Citrate <=> cis-Aconitate + H2O (R01325, EC 4.2.1.3). Catalysed by aconitate hydratase 2 / 2-methylisocitrate dehydratase: acnB (VC76_04045). Then: Isocitrate <=> cis-Aconitate + H2O (R01900, EC 4.2.1.3). Catalysed by aconitate hydratase 2 / 2-methylisocitrate dehydratase: acnB. Alternatively: Citrate <=> Isocitrate (R01324, EC 4.2.1.3). Catalysed by aconitate hydratase 2 / 2-methylisocitrate dehydratase: acnB.
3. Isocitrate => 2-Oxoglutarate. Isocitrate + NADP+ <=> Oxalosuccinate + NADPH + H+ (R01899, EC 1.1.1.42). Catalysed by isocitrate dehydrogenase: icd2 (VC76_02770). Then: Oxalosuccinate <=> 2-Oxoglutarate + CO2 (R00268, EC 1.1.1.42). Catalysed by isocitrate dehydrogenase: icd2. Alternatively: Isocitrate + NADP+ <=> 2-Oxoglutarate + CO2 + NADPH + H+ (R00267, EC 1.1.1.42). Catalysed by isocitrate dehydrogenase: icd2.

Cysteine biosynthesis, serine => cysteine (module M00021, complete in this genome):
1. L-Serine => O-Acetyl-L-serine. L-Serine + Acetyl-CoA <=> O-Acetyl-L-serine + CoA (R00586, EC 2.3.1.30). Catalysed by serine O-acetyltransferase: cysE (VC76_03690).
2. O-Acetyl-L-serine + Hydrogen sulfide => L-Cysteine. O-Acetyl-L-serine + Hydrogen sulfide <=> L-Cysteine + Acetate (R00897, EC 2.5.1.47). Catalysed by cysteine synthase: cysK (VC76_04600).

Phosphate acetyltransferase-acetate kinase pathway, acetyl-CoA => acetate (module M00579, complete in this genome):
1. Acetyl-CoA <=> Acetyl phosphate. Acetyl-CoA + Orthophosphate <=> CoA + Acetyl phosphate (R00230, EC 2.3.1.8). Catalysed by phosphate acetyltransferase: pta (VC76_03380).
2. Acetyl phosphate <=> Acetate. ATP + Acetate <=> ADP + Acetyl phosphate (R00315, EC 2.7.2.1). Catalysed by acetate kinase: ackA (VC76_03385).

Reductive pentose phosphate cycle (Calvin cycle) (module M00165, partly present):
1. CO2 + D-Ribulose 1,5-bisphosphate => 3-Phospho-D-glycerate. Reaction R00024. No gene is listed for this step.
2. 3-Phospho-D-glycerate <=> 3-Phospho-D-glyceroyl phosphate. Reaction R01512 (pgk), as in step 3 of module M00002.
3. 3-Phospho-D-glyceroyl phosphate <=> D-Glyceraldehyde 3-phosphate. Reaction R01061 (gap), as in step 2 of module M00002.
4. D-Glyceraldehyde 3-phosphate <=> Glycerone phosphate. Reaction R01015 (tpiA), as in step 1 of module M00002.
5. D-Glyceraldehyde 3-phosphate + Glycerone phosphate <=> D-Fructose 1,6-bisphosphate. D-Fructose 1,6-bisphosphate <=> Glycerone phosphate + D-Glyceraldehyde 3-phosphate (R01068, EC 4.1.2.13). Catalysed by fructose-bisphosphate aldolase, class II: fba (VC76_06300).
6. D-Fructose 1,6-bisphosphate => D-Fructose 6-phosphate. D-Fructose 1,6-bisphosphate + H2O <=> D-Fructose 6-phosphate + Orthophosphate (R00762, EC 3.1.3.11). Catalysed by fructose-1,6-bisphosphatase I: fbp (VC76_04070).
7. D-Fructose 6-phosphate + D-Glyceraldehyde 3-phosphate <=> D-Erythrose 4-phosphate + D-Xylulose 5-phosphate. Reaction R01067 (tktA), as in step 1 of module M00007.
8. D-Erythrose 4-phosphate + Glycerone phosphate => Sedoheptulose 1,7-bisphosphate. Sedoheptulose 1,7-bisphosphate <=> Glycerone phosphate + D-Erythrose 4-phosphate (R01829, EC 4.1.2.13). Catalysed by fructose-bisphosphate aldolase, class II: fba.
9. From the product of step 7: D-Erythrose 4-phosphate + D-Fructose 6-phosphate <=> Sedoheptulose 7-phosphate + D-Glyceraldehyde 3-phosphate. Reaction R08575 (tal), as in step 2 of module M00007.
10. From the product of step 8: Sedoheptulose 1,7-bisphosphate => Sedoheptulose 7-phosphate. Reaction R01845. No gene is listed for this step.
11. Sedoheptulose 7-phosphate + D-Glyceraldehyde 3-phosphate <=> D-Ribose 5-phosphate + D-Xylulose 5-phosphate. Reaction R01641 (tktA), as in step 3 of module M00007.
12. D-Ribose 5-phosphate <=> D-Ribulose 5-phosphate. Reaction R01056 (rpiB), as in step 5 of module M00007.
13. From the product of step 11: D-Xylulose 5-phosphate <=> D-Ribulose 5-phosphate. Reaction R01529 (rpe), as in step 4 of module M00007.
14. D-Ribulose 5-phosphate => D-Ribulose 1,5-bisphosphate. Reaction R01523. No gene is listed for this step.

Citrate cycle (TCA cycle, Krebs cycle) (module M00009, partly present):
1. Acetyl-CoA + Oxaloacetate <=> Citrate. Reaction R00351 (gltA, prpC), as in step 1 of module M00010.
2. Citrate => Isocitrate. Reaction R01325 (acnB), as in step 2 of module M00010. Then: Reaction R01900 (acnB), as in step 2 of module M00010. Alternatively: Reaction R01324 (acnB), as in step 2 of module M00010.
3. Isocitrate => 2-Oxoglutarate. Reaction R01899 (icd2), as in step 3 of module M00010. Then: Reaction R00268 (icd2), as in step 3 of module M00010. Alternatively: Reaction R00267 (icd2), as in step 3 of module M00010.
4. 2-Oxoglutarate + Enzyme N6-(lipoyl)lysine => [Dihydrolipoyllysine-residue succinyltransferase] S-succinyldihydrolipoyllysine. Reaction R00621 then R03316 or R01700. No gene is listed for this step.
5. [Dihydrolipoyllysine-residue succinyltransferase] S-succinyldihydrolipoyllysine => Succinyl-CoA + Enzyme N6-(dihydrolipoyl)lysine. Reaction R02570. No gene is listed for this step.
6. Enzyme N6-(dihydrolipoyl)lysine => Enzyme N6-(lipoyl)lysine. Reaction R07618. No gene is listed for this step.
  Alternative to steps 4-5: 2-Oxoglutarate <=> Succinyl-CoA. 2 Reduced ferredoxin + Succinyl-CoA + CO2 + 2 H+ <=> 2 Oxidized ferredoxin + 2-Oxoglutarate + CoA (R01197, EC 1.2.7.11, 1.2.7.3). Catalysed by 2-oxoglutarate/2-oxoacid ferredoxin oxidoreductase subunit alpha: korA (VC76_02795); 2-oxoglutarate/2-oxoacid ferredoxin oxidoreductase subunit beta: korB (VC76_02800); 2-oxoglutarate ferredoxin oxidoreductase subunit delta: hydA_1 (VC76_02790); 2-oxoglutarate ferredoxin oxidoreductase subunit gamma: VC76_02805.
7. Succinyl-CoA <=> Succinate. ATP + Succinate + CoA <=> ADP + Orthophosphate + Succinyl-CoA (R00405, EC 6.2.1.5). Catalysed by succinyl-CoA synthetase alpha subunit: sucD (VC76_02785); succinyl-CoA synthetase beta subunit: sucC (VC76_02780).
8. Succinate <=> Fumarate. Reaction R02164. No gene is listed for this step.
9. Fumarate <=> (S)-Malate. (S)-Malate <=> Fumarate + H2O (R01082, EC 4.2.1.2). Catalysed by fumarate hydratase, class II: fumC (VC76_06845).
10. (S)-Malate => Oxaloacetate. (S)-Malate + NAD+ <=> Oxaloacetate + NADH + H+ (R00342, EC 1.1.1.37). Catalysed by malate dehydrogenase: mdh (VC76_02775). Alternatively: (S)-Malate + Quinone <=> Oxaloacetate + Hydroquinone (R00361, EC 1.1.5.4). Catalysed by malate dehydrogenase (quinone): mqo (VC76_02060).

Reductive citrate cycle (Arnon-Buchanan cycle) (module M00173, partly present):
1. Acetyl-CoA <=> Pyruvate. 2 Reduced ferredoxin + Acetyl-CoA + CO2 + 2 H+ <=> 2 Oxidized ferredoxin + Pyruvate + CoA (R01196, EC 1.2.7.1, 1.2.7.11). Catalysed by 2-oxoglutarate/2-oxoacid ferredoxin oxidoreductase subunit alpha: korA; 2-oxoglutarate/2-oxoacid ferredoxin oxidoreductase subunit beta: korB; pyruvate-ferredoxin/flavodoxin oxidoreductase: nifJ (VC76_07285). Alternatively: Pyruvate + CoA + Oxidized flavodoxin <=> Acetyl-CoA + CO2 + Reduced flavodoxin (R10866, EC 1.2.8.1). Catalysed by pyruvate-ferredoxin/flavodoxin oxidoreductase: nifJ.
2. Pyruvate => Phosphoenolpyruvate. Reaction R00199 or R00206. No gene is listed for this step.
3. Phosphoenolpyruvate => Oxaloacetate. Reaction R00345. No gene is listed for this step.
  Alternative to steps 2-3: Pyruvate => Oxaloacetate. ATP + Pyruvate + HCO3- <=> ADP + Orthophosphate + Oxaloacetate (R00344, EC 6.4.1.1). Catalysed by pyruvate carboxylase subunit A: cfiB (VC76_05045); pyruvate carboxylase subunit B: cfiA (VC76_04700).
4. Oxaloacetate <=> (S)-Malate. Reaction R00342 (mdh), as in step 10 of module M00009.
5. (S)-Malate <=> Fumarate. Reaction R01082 (fumC), as in step 9 of module M00009.
6. Fumarate <=> Succinate. Reaction R02164 or R00402. No gene is listed for this step.
7. Succinate <=> Succinyl-CoA. Reaction R00405 (sucD, sucC), as in step 7 of module M00009.
8. Succinyl-CoA <=> 2-Oxoglutarate. Reaction R01197 (korA, korB, hydA_1, VC76_02805), as in the alternative to steps 4-5 of module M00009.
9. 2-Oxoglutarate <=> Isocitrate. Reaction R00267 (icd2), as in step 3 of module M00010.
10. Isocitrate => cis-Aconitate. Reaction R01900 (acnB), as in step 2 of module M00010.
11. cis-Aconitate => Citrate. Reaction R01325 (acnB), as in step 2 of module M00010.
12. Citrate => (3S)-Citryl-CoA. Reaction R01322. No gene is listed for this step.
13. (3S)-Citryl-CoA => Oxaloacetate + Acetyl-CoA. Reaction R00354. No gene is listed for this step.

Methylcitrate cycle (module M00982, partly present):
1. Oxaloacetate + Propanoyl-CoA <=> 2-Methylcitrate. 2-Methylcitrate + CoA <=> Propanoyl-CoA + Oxaloacetate + H2O (R00931, EC 2.3.3.5). Catalysed by 2-methylcitrate synthase: prpC.
2. 2-Methylcitrate => 2-Methyl-trans-aconitate. Reaction R11263. No gene is listed for this step.
3. 2-Methyl-trans-aconitate => (Z)-But-2-ene-1,2,3-tricarboxylate. Reaction R11264. No gene is listed for this step.
  Alternative to steps 2-3: 2-Methylcitrate => (Z)-But-2-ene-1,2,3-tricarboxylate. 2-Methylcitrate <=> (Z)-But-2-ene-1,2,3-tricarboxylate + H2O (R04424, EC 4.2.1.79). Catalysed by 2-methylcitrate dehydratase: prpD (VC76_01430).
4. (Z)-But-2-ene-1,2,3-tricarboxylate <=> (2S,3R)-3-Hydroxybutane-1,2,3-tricarboxylate. (2S,3R)-3-Hydroxybutane-1,2,3-tricarboxylate <=> (Z)-But-2-ene-1,2,3-tricarboxylate + H2O (R04425, EC 4.2.1.99). Catalysed by aconitate hydratase 2 / 2-methylisocitrate dehydratase: acnB.
5. (2S,3R)-3-Hydroxybutane-1,2,3-tricarboxylate <=> Succinate. (2S,3R)-3-Hydroxybutane-1,2,3-tricarboxylate <=> Pyruvate + Succinate (R00409, EC 4.1.3.30). Catalysed by methylisocitrate lyase: prpB (VC76_01420).
6. Succinate <=> Fumarate. Reaction R02164. No gene is listed for this step.
7. Fumarate <=> (S)-Malate. Reaction R01082 (fumC), as in step 9 of module M00009.
8. (S)-Malate => Oxaloacetate. Reaction R00342 (mdh), as in step 10 of module M00009. Alternatively: Reaction R00361 (mqo), as in step 10 of module M00009.

Further reactions:
  Acetyl-CoA => Malonyl-CoA. ATP + Acetyl-CoA + HCO3- <=> ADP + Orthophosphate + Malonyl-CoA (R00742, EC 6.4.1.2). Catalysed by acetyl-CoA carboxylase, biotin carboxylase subunit: accC (VC76_06475); acetyl-CoA carboxylase carboxyl transferase subunit alpha: accA (VC76_02310); acetyl-CoA carboxylase carboxyl transferase subunit beta: accD (VC76_08100); acetyl-CoA carboxylase biotin carboxyl carrier protein: accB (VC76_06480).
  alpha-D-Glucose 6-phosphate <=> D-Fructose 6-phosphate (R13199, EC 5.3.1.9). Catalysed by glucose-6-phosphate isomerase: pgi (VC76_07575).
  Hydrogen peroxide => Oxygen. 2 Hydrogen peroxide <=> Oxygen + 2 H2O (R00009, EC 1.11.1.6). Catalysed by catalase: katA (VC76_06950), srpA (VC76_07700).
  Glycine => L-Serine. 5,10-Methylenetetrahydrofolate + Glycine + H2O <=> Tetrahydrofolate + L-Serine (R00945, EC 2.1.2.1). Catalysed by glycine hydroxymethyltransferase: glyA (VC76_02105).
  Acetate => Acetyl-CoA. ATP + Acetate + CoA <=> AMP + Diphosphate + Acetyl-CoA (R00235, EC 6.2.1.1). Catalysed by acetyl-CoA synthetase: acsA_2 (VC76_07585).
  10-Formyltetrahydrofolate => 5,10-Methenyltetrahydrofolate. 5,10-Methenyltetrahydrofolate + H2O <=> 10-Formyltetrahydrofolate + H+ (R01655, EC 3.5.4.9). Catalysed by methylenetetrahydrofolate dehydrogenase (NADP+) / methenyltetrahydrofolate cyclohydrolase: folD (VC76_04145).
  5,10-Methenyltetrahydrofolate => 5,10-Methylenetetrahydrofolate. 5,10-Methylenetetrahydrofolate + NADP+ <=> 5,10-Methenyltetrahydrofolate + NADPH (R01220, EC 1.5.1.5). Catalysed by methylenetetrahydrofolate dehydrogenase (NADP+) / methenyltetrahydrofolate cyclohydrolase: folD.
  5,10-Methylenetetrahydrofolate => 5-Methyltetrahydrofolate. 5-Methyltetrahydrofolate + NAD+ <=> 5,10-Methylenetetrahydrofolate + NADH + H+ (R07168, EC 1.5.1.54). Catalysed by methylenetetrahydrofolate reductase (NADH): metF (VC76_05910).
  Oxaloacetate => Phosphoenolpyruvate. ATP + Oxaloacetate <=> ADP + Phosphoenolpyruvate + CO2 (R00341, EC 4.1.1.49). Catalysed by phosphoenolpyruvate carboxykinase (ATP): pckA (VC76_04695).
  (S)-Malate <=> Pyruvate + CO2. (S)-Malate + NADP+ <=> Pyruvate + CO2 + NADPH + H+ (R00216, EC 1.1.1.40). Catalysed by malate dehydrogenase (oxaloacetate-decarboxylating)(NADP+): maeB (VC76_06460).
  D-Ribose 5-phosphate <=> 5-Phospho-alpha-D-ribose 1-diphosphate. ATP + D-Ribose 5-phosphate <=> AMP + 5-Phospho-alpha-D-ribose 1-diphosphate (R01049, EC 2.7.6.1). Catalysed by ribose-phosphate pyrophosphokinase: prs (VC76_04625).
  alpha-D-Glucose 6-phosphate <=> beta-D-Fructose 6-phosphate (R02740, EC 5.3.1.9). Catalysed by glucose-6-phosphate isomerase: pgi.
  L-Serine => Ammonia + Pyruvate. L-Serine <=> Pyruvate + Ammonia (R00220, EC 4.3.1.17, 4.3.1.19). Catalysed by L-serine dehydratase: tdcG (VC76_00690); threonine dehydratase: tdcB (VC76_04010).
  Formate => CO2. Formate + NAD+ <=> H+ + CO2 + NADH (R00519, EC 1.17.1.9). Catalysed by formate dehydrogenase major subunit: fdhA (VC76_07470), fdoG (VC76_07475); formate dehydrogenase iron-sulfur subunit: fdhB1 (VC76_07465); formate dehydrogenase subunit gamma: fdoI (VC76_07460).

Modules complete in this genome:
  Serine biosynthesis, glycerate-3P => serine (M00020)
  Cysteine biosynthesis, serine => cysteine (M00021)
  Citrate cycle, first carbon oxidation, oxaloacetate => 2-oxoglutarate (M00010)
  Glycolysis, core module involving three-carbon compounds (M00002)
  PRPP biosynthesis, ribose-5P => PRPP (M00005)
  Pentose phosphate pathway, non-oxidative phase, fructose-6P => ribose-5P (M00007)
  Phosphate acetyltransferase-acetate kinase pathway, acetyl-CoA => acetate (M00579)
  Pyruvate oxidation, pyruvate => acetyl-CoA (M00307)
